SRR9220513.asm1 (Gibbons-Lab/2021_microbiome_course_data): Lipid Metabolism
Organism: an organism or community that the file does not name
12 reactions and 7 genes.
The model file names no subsystems; reactions are grouped by the subsystem or pathway that their identifiers have in BiGG, VMH, KEGG or MetaCyc, so a group may be only a fragment of its pathway.

1. 3-Methyl-2-oxopentanoate:lipoamide oxidoreductase(decarboxylating and acceptor-2-methylpropanoylating), EC 1.2.4.4
   (S)-3-Methyl-2-oxopentanoate + H+ + Lipoamide → S-(2-Methylbutanoyl)-dihydrolipoamide + CO2  (cytosol)
   Genes: k141_198_55 and k141_198_56

2. S-2-methylbutanoyl-CoA enzyme N6-dihydrolipoyllysine
   S-(2-Methylbutanoyl)-dihydrolipoamide + CoA ⇌ 2-Methylbutanoyl-CoA + Dihydrolipoamide  (cytosol)

3. 2-methylpropanoyl-CoA enzyme N6-dihydrolipoyllysine
   Dihydrolipoamide + Isobutyryl-CoA ⇌ S-(2-Methylpropanoyl)-dihydrolipoamide + CoA + H+  (cytosol)

4. BKDA2
   3-Methyl-2-oxobutanoate + Lipoamide → S-(2-Methylpropanoyl)-dihydrolipoamide + CO2  (cytosol)
   Genes: k141_198_55 and k141_198_56

5. Transport by Glut-5 Transporter into Extracellular Space
   D-Glucarate [extracellular space] ⇌ D-Glucarate [cytosol]

6. Glycerate kinase
   ATP + (R)-Glycerate → 3-Phospho-D-glycerate + ADP + H+  (cytosol)
   Genes: k141_149_3

7. Glycerophosphodiester phosphodiesterase (Glycerophosphocholine)
   Sn-Glycero-3-phosphocholine + H2O → Choline + Glycerol 3-phosphate + H+  (extracellular space)
   Genes: k141_189_4 or k141_82_4

8. Glycerophosphodiester phosphodiesterase (Glycerophosphoethanolamine)
   Glycerophosphoglycerol + H2O → Glycerol 3-phosphate + Glycerol + H+  (extracellular space)
   Genes: k141_189_4 or k141_82_4

9. Glycerophosphodiester phosphodiesterase (Glycerophosphoserine)
   Glycerophosphoserine + H2O → Glycerol 3-phosphate + H+ + L-Serine  (extracellular space)
   Genes: k141_189_4 or k141_82_4

10. Glycerophosphodiester phosphodiesterase (Glycerophosphoglycerol)
   Glycerophosphoglycerol [extracellular space] + H2O [cytosol] → Glycerol 3-phosphate [cytosol] + Glycerol [cytosol] + H+ [cytosol]
   Genes: k141_189_4 or k141_82_4

11. Glycerol kinase (reversible)
   ATP + Glycerol → ADP + Glycerol 3-phosphate + H+  (cytosol)
   Genes: k141_91_74

12. NAD diphosphatase, peroxisomal
   H2O + NAD+ ⇌ AMP + NMN + 2 H+  (cytosol)
   Genes: k141_154_20